Organism: Homo sapiens

Associated metabolites
PA(5-iso PGF2VI/18:4(6Z,9Z,12Z,15Z)); PA(5-iso PGF2VI/19:0); PA(5-iso PGF2VI/19:2(10Z,13Z)); PA(5-iso PGF2VI/20:0); PA(5-iso PGF2VI/20:1(11Z)); PA(5-iso PGF2VI/20:2(11Z,14Z)); PA(5-iso PGF2VI/20:3(5Z,8Z,11Z)); PA(5-iso PGF2VI/20:3(8Z,11Z,14Z)); PA(5-iso PGF2VI/20:4(5Z,8Z,11Z,14Z)); PA(5-iso PGF2VI/20:4(8Z,11Z,14Z,17Z)); PA(5-iso PGF2VI/20:5(5Z,8Z,11Z,14Z,17Z)); PA(5-iso PGF2VI/21:0); PA(5-iso PGF2VI/22:0); PA(5-iso PGF2VI/22:1(13Z)); PA(5-iso PGF2VI/22:2(13Z,16Z)); PA(5-iso PGF2VI/22:4(7Z,10Z,13Z,16Z)); PA(5-iso PGF2VI/22:5(4Z,7Z,10Z,13Z,16Z)); PA(5-iso PGF2VI/22:5(7Z,10Z,13Z,16Z,19Z)); PA(5-iso PGF2VI/22:6(4Z,7Z,10Z,13Z,16Z,19Z)); PA(5-iso PGF2VI/24:0); PA(5-iso PGF2VI/24:1(15Z)); PA(5-iso PGF2VI/2:0); PA(5-iso PGF2VI/8:0); PA(5-iso PGF2VI/a-13:0); PA(5-iso PGF2VI/a-15:0); PA(5-iso PGF2VI/a-17:0); PA(5-iso PGF2VI/a-21:0); PA(5-iso PGF2VI/a-25:0); PA(5-iso PGF2VI/i-12:0); PA(5-iso PGF2VI/i-13:0); PA(5-iso PGF2VI/i-14:0); PA(5-iso PGF2VI/i-15:0); PA(5-iso PGF2VI/i-16:0); PA(5-iso PGF2VI/i-17:0); PA(5-iso PGF2VI/i-18:0); PA(5-iso PGF2VI/i-19:0); PA(5-iso PGF2VI/i-20:0); PA(5-iso PGF2VI/i-21:0); PA(5-iso PGF2VI/i-22:0); PA(5-iso PGF2VI/i-24:0); PA(5-iso PGF2VI/P-16:0); PA(6 keto-PGF1alpha/10:0); PA(6 keto-PGF1alpha/12:0); PA(6 keto-PGF1alpha/13:0); PA(6 keto-PGF1alpha/14:0); PA(6 keto-PGF1alpha/14:1(9Z)); PA(6 keto-PGF1alpha/15:0); PA(6 keto-PGF1alpha/16:0); PA(6 keto-PGF1alpha/16:1(9Z)); PA(6 keto-PGF1alpha/17:0); PA(6 keto-PGF1alpha/18:0); PA(6 keto-PGF1alpha/18:1(11Z)); PA(6 keto-PGF1alpha/18:1(9Z)); PA(6 keto-PGF1alpha/18:2(9Z,11Z)); PA(6 keto-PGF1alpha/18:2(9Z,12Z)); PA(6 keto-PGF1alpha/18:3(6Z,9Z,12Z)); PA(6 keto-PGF1alpha/18:3(9Z,12Z,15Z)); PA(6 keto-PGF1alpha/18:4(6Z,9Z,12Z,15Z)); PA(6 keto-PGF1alpha/19:0); PA(6 keto-PGF1alpha/19:2(10Z,13Z)); PA(6 keto-PGF1alpha/20:0); PA(6 keto-PGF1alpha/20:1(11Z)); PA(6 keto-PGF1alpha/20:2(11Z,14Z)); PA(6 keto-PGF1alpha/20:3(5Z,8Z,11Z)); PA(6 keto-PGF1alpha/20:3(8Z,11Z,14Z)); PA(6 keto-PGF1alpha/20:4(5Z,8Z,11Z,14Z)); PA(6 keto-PGF1alpha/20:4(8Z,11Z,14Z,17Z)); PA(6 keto-PGF1alpha/20:5(5Z,8Z,11Z,14Z,17Z)); PA(6 keto-PGF1alpha/21:0); PA(6 keto-PGF1alpha/22:0); PA(6 keto-PGF1alpha/22:1(13Z)); PA(6 keto-PGF1alpha/22:2(13Z,16Z)); PA(6 keto-PGF1alpha/22:4(7Z,10Z,13Z,16Z)); PA(6 keto-PGF1alpha/22:5(4Z,7Z,10Z,13Z,16Z)); PA(6 keto-PGF1alpha/22:5(7Z,10Z,13Z,16Z,19Z)); PA(6 keto-PGF1alpha/22:6(4Z,7Z,10Z,13Z,16Z,19Z)); PA(6 keto-PGF1alpha/24:0); PA(6 keto-PGF1alpha/24:1(15Z)); PA(6 keto-PGF1alpha/2:0); PA(6 keto-PGF1alpha/8:0); PA(6 keto-PGF1alpha/a-13:0); PA(6 keto-PGF1alpha/a-15:0); PA(6 keto-PGF1alpha/a-17:0); PA(6 keto-PGF1alpha/a-21:0); PA(6 keto-PGF1alpha/a-25:0); PA(6 keto-PGF1alpha/i-12:0); PA(6 keto-PGF1alpha/i-13:0); PA(6 keto-PGF1alpha/i-14:0); PA(6 keto-PGF1alpha/i-15:0); PA(6 keto-PGF1alpha/i-16:0); PA(6 keto-PGF1alpha/i-17:0); PA(6 keto-PGF1alpha/i-18:0); PA(6 keto-PGF1alpha/i-19:0); PA(6 keto-PGF1alpha/i-20:0); PA(6 keto-PGF1alpha/i-21:0); PA(6 keto-PGF1alpha/i-22:0); PA(6 keto-PGF1alpha/i-24:0); PA(6 keto-PGF1alpha/P-16:0); PA(8:0/10:0); PA(8:0/12:0); PA(8:0/13:0); PA(8:0/14:0); PA(8:0/15:0); PA(8:0/16:0); PA(8:0/17:0); PA(8:0/18:0); PA(8:0/18:1(12Z)-2OH(9,10)); PA(8:0/18:1(12Z)-O(9S,10R)); PA(8:0/18:1(9Z)-O(12,13)); PA(8:0/18:2(10E,12Z)+=O(9)); PA(8:0/18:2(9Z,11E)+=O(13)); PA(8:0/18:3(10,12,15)-OH(9)); PA(8:0/18:3(9,11,15)-OH(13)); PA(8:0/19:0); PA(8:0/20:0); PA(8:0/20:3(5Z,11Z,14Z)-O(8,9)); PA(8:0/20:3(5Z,8Z,11Z)-O(14R,15S)); PA(8:0/20:3(5Z,8Z,14Z)-O(11S,12R)); PA(8:0/20:3(6,8,11)-OH(5)); PA(8:0/20:3(8Z,11Z,14Z)-2OH(5,6)); PA(8:0/20:3(8Z,11Z,14Z)-O(5,6)); PA(8:0/20:4(5E,8Z,12Z,14Z)-OH(11R)); PA(8:0/20:4(5Z,7E,11Z,14Z)-OH(9)); PA(8:0/20:4(5Z,8Z,10E,14Z)-OH(12S)); PA(8:0/20:4(5Z,8Z,11Z,13E)+=O(15)); PA(8:0/20:4(5Z,8Z,11Z,13E)-OH(15S)); PA(8:0/20:4(5Z,8Z,11Z,14Z)-OH(16R)); PA(8:0/20:4(5Z,8Z,11Z,14Z)-OH(17)); PA(8:0/20:4(5Z,8Z,11Z,14Z)-OH(18R)); PA(8:0/20:4(5Z,8Z,11Z,14Z)-OH(19S)); PA(8:0/20:4(5Z,8Z,11Z,14Z)-OH(20)); PA(8:0/20:4(6E,8Z,11Z,13E)-2OH(5S,15S)); PA(8:0/20:4(6E,8Z,11Z,14Z)+=O(5)); PA(8:0/20:4(6E,8Z,11Z,14Z)-OH(5S)); PA(8:0/20:4(6Z,8E,10E,14Z)-2OH(5S,12R)); PA(8:0/20:4(7E,9E,11Z,13E)-3OH(5S,6R,15S)); PA(8:0/20:4(8Z,11Z,14Z,17Z)-2OH(5S,6R)); PA(8:0/20:5(5Z,8Z,10E,14Z,17Z)-OH(12)); PA(8:0/20:5(5Z,8Z,11Z,14Z,16E)-OH(18)); PA(8:0/20:5(5Z,8Z,11Z,14Z,16E)-OH(18R)); PA(8:0/20:5(6E,8Z,11Z,14Z,17Z)-OH(5)); PA(8:0/20:5(7Z,9Z,11E,13E,17Z)-3OH(5,6,15)); PA(8:0/21:0); PA(8:0/22:0); PA(8:0/22:5(4Z,7Z,10Z,13Z,19Z)-O(16,17)); PA(8:0/22:6(4Z,7Z,10Z,12E,16Z,19Z)-OH(14)); PA(8:0/22:6(4Z,7Z,10Z,13E,15E,19Z)-OH(17)); PA(8:0/22:6(4Z,7Z,11E,13Z,15E,19Z)-2OH(10S,17)); PA(8:0/22:6(4Z,8Z,10Z,13Z,16Z,19Z)-OH(7)); PA(8:0/22:6(5Z,7Z,10Z,13Z,16Z,19Z)-OH(4)); PA(8:0/22:6(5Z,8E,10Z,13Z,15E,19Z)-2OH(7S, 17S)); PA(8:0/5-iso PGF2VI); PA(8:0/6 keto-PGF1alpha); PA(8:0/8:0); PA(8:0/a-13:0); PA(8:0/a-15:0); PA(8:0/a-17:0); PA(8:0/a-21:0); PA(8:0/a-25:0); PA(8:0/i-12:0); PA(8:0/i-13:0); PA(8:0/i-14:0); PA(8:0/i-15:0); PA(8:0/i-16:0); PA(8:0/i-17:0); PA(8:0/i-18:0); PA(8:0/i-19:0); PA(8:0/i-20:0); PA(8:0/i-21:0); PA(8:0/i-22:0); PA(8:0/i-24:0); PA(8:0/LTE4); PA(8:0/PGD1); PA(8:0/PGD2); PA(8:0/PGE1); PA(8:0/PGE2); PA(8:0/PGF1alpha); PA(8:0/PGF2alpha); PA(8:0/PGJ2); PA(8:0/TXB2); PA(a-13:0/18:1(12Z)-2OH(9,10)); PA(a-13:0/18:1(12Z)-O(9S,10R)); PA(a-13:0/18:1(9Z)-O(12,13)); PA(a-13:0/18:2(10E,12Z)+=O(9)); PA(a-13:0/18:2(9Z,11E)+=O(13)); PA(a-13:0/18:2(9Z,11Z)); PA(a-13:0/18:3(10,12,15)-OH(9)); PA(a-13:0/18:3(9,11,15)-OH(13)); PA(a-13:0/20:3(5Z,11Z,14Z)-O(8,9)); PA(a-13:0/20:3(5Z,8Z,11Z)-O(14R,15S)); PA(a-13:0/20:3(5Z,8Z,14Z)-O(11S,12R)); PA(a-13:0/20:3(6,8,11)-OH(5)); PA(a-13:0/20:3(8Z,11Z,14Z)-2OH(5,6)); PA(a-13:0/20:3(8Z,11Z,14Z)-O(5,6)); PA(a-13:0/20:4(5E,8Z,12Z,14Z)-OH(11R)); PA(a-13:0/20:4(5Z,7E,11Z,14Z)-OH(9)); PA(a-13:0/20:4(5Z,8Z,10E,14Z)-OH(12S)); PA(a-13:0/20:4(5Z,8Z,11Z,13E)+=O(15)); PA(a-13:0/20:4(5Z,8Z,11Z,13E)-OH(15S)); PA(a-13:0/20:4(5Z,8Z,11Z,14Z)-OH(16R)); PA(a-13:0/20:4(5Z,8Z,11Z,14Z)-OH(17)); PA(a-13:0/20:4(5Z,8Z,11Z,14Z)-OH(18R)); PA(a-13:0/20:4(5Z,8Z,11Z,14Z)-OH(19S)); PA(a-13:0/20:4(5Z,8Z,11Z,14Z)-OH(20)); PA(a-13:0/20:4(6E,8Z,11Z,13E)-2OH(5S,15S)); PA(a-13:0/20:4(6E,8Z,11Z,14Z)+=O(5)); PA(a-13:0/20:4(6E,8Z,11Z,14Z)-OH(5S)); PA(a-13:0/20:4(6Z,8E,10E,14Z)-2OH(5S,12R)); PA(a-13:0/20:4(7E,9E,11Z,13E)-3OH(5S,6R,15S)); PA(a-13:0/20:4(8Z,11Z,14Z,17Z)-2OH(5S,6R)); PA(a-13:0/20:5(5Z,8Z,10E,14Z,17Z)-OH(12)); PA(a-13:0/20:5(5Z,8Z,11Z,14Z,16E)-OH(18)); PA(a-13:0/20:5(5Z,8Z,11Z,14Z,16E)-OH(18R)); PA(a-13:0/20:5(6E,8Z,11Z,14Z,17Z)-OH(5)); PA(a-13:0/20:5(7Z,9Z,11E,13E,17Z)-3OH(5,6,15)); PA(a-13:0/22:5(4Z,7Z,10Z,13Z,19Z)-O(16,17)); PA(a-13:0/22:6(4Z,7Z,10Z,12E,16Z,19Z)-OH(14)); PA(a-13:0/22:6(4Z,7Z,10Z,13E,15E,19Z)-OH(17)); PA(a-13:0/22:6(4Z,7Z,11E,13Z,15E,19Z)-2OH(10S,17)); PA(a-13:0/22:6(4Z,8Z,10Z,13Z,16Z,19Z)-OH(7)); PA(a-13:0/22:6(5Z,7Z,10Z,13Z,16Z,19Z)-OH(4)); PA(a-13:0/22:6(5Z,8E,10Z,13Z,15E,19Z)-2OH(7S, 17S)); PA(a-13:0/5-iso PGF2VI); PA(a-13:0/6 keto-PGF1alpha); PA(a-13:0/a-13:0); PA(a-13:0/a-15:0); PA(a-13:0/a-17:0); PA(a-13:0/a-21:0); PA(a-13:0/a-25:0); PA(a-13:0/i-12:0); PA(a-13:0/i-13:0); PA(a-13:0/i-14:0); PA(a-13:0/i-15:0); PA(a-13:0/i-16:0); PA(a-13:0/i-17:0); PA(a-13:0/i-18:0); PA(a-13:0/i-19:0); PA(a-13:0/i-20:0); PA(a-13:0/i-21:0); PA(a-13:0/i-22:0); PA(a-13:0/i-24:0); PA(a-13:0/LTE4); PA(a-13:0/PGD1); PA(a-13:0/PGD2); PA(a-13:0/PGE1); PA(a-13:0/PGE2); PA(a-13:0/PGF1alpha); PA(a-13:0/PGF2alpha); PA(a-13:0/PGJ2); PA(a-13:0/TXB2); PA(a-15:0/18:1(12Z)-2OH(9,10)); PA(a-15:0/18:1(12Z)-O(9S,10R)); PA(a-15:0/18:1(9Z)-O(12,13)); PA(a-15:0/18:2(10E,12Z)+=O(9)); PA(a-15:0/18:2(9Z,11E)+=O(13)); PA(a-15:0/18:3(10,12,15)-OH(9)); PA(a-15:0/18:3(9,11,15)-OH(13)); PA(a-15:0/20:3(5Z,11Z,14Z)-O(8,9)); PA(a-15:0/20:3(5Z,8Z,11Z)-O(14R,15S)); PA(a-15:0/20:3(5Z,8Z,14Z)-O(11S,12R)); PA(a-15:0/20:3(6,8,11)-OH(5)); PA(a-15:0/20:3(8Z,11Z,14Z)-2OH(5,6)); PA(a-15:0/20:3(8Z,11Z,14Z)-O(5,6)); PA(a-15:0/20:4(5E,8Z,12Z,14Z)-OH(11R)); PA(a-15:0/20:4(5Z,7E,11Z,14Z)-OH(9)); PA(a-15:0/20:4(5Z,8Z,10E,14Z)-OH(12S)); PA(a-15:0/20:4(5Z,8Z,11Z,13E)+=O(15)); PA(a-15:0/20:4(5Z,8Z,11Z,13E)-OH(15S)); PA(a-15:0/20:4(5Z,8Z,11Z,14Z)-OH(16R)); PA(a-15:0/20:4(5Z,8Z,11Z,14Z)-OH(17)); PA(a-15:0/20:4(5Z,8Z,11Z,14Z)-OH(18R)); PA(a-15:0/20:4(5Z,8Z,11Z,14Z)-OH(19S)); PA(a-15:0/20:4(5Z,8Z,11Z,14Z)-OH(20)); PA(a-15:0/20:4(6E,8Z,11Z,13E)-2OH(5S,15S)); PA(a-15:0/20:4(6E,8Z,11Z,14Z)+=O(5)); PA(a-15:0/20:4(6E,8Z,11Z,14Z)-OH(5S)); PA(a-15:0/20:4(6Z,8E,10E,14Z)-2OH(5S,12R)); PA(a-15:0/20:4(7E,9E,11Z,13E)-3OH(5S,6R,15S)); PA(a-15:0/20:4(8Z,11Z,14Z,17Z)-2OH(5S,6R)); PA(a-15:0/20:5(5Z,8Z,10E,14Z,17Z)-OH(12)); PA(a-15:0/20:5(5Z,8Z,11Z,14Z,16E)-OH(18)); PA(a-15:0/20:5(5Z,8Z,11Z,14Z,16E)-OH(18R)); PA(a-15:0/20:5(6E,8Z,11Z,14Z,17Z)-OH(5)); PA(a-15:0/20:5(7Z,9Z,11E,13E,17Z)-3OH(5,6,15)); PA(a-15:0/22:5(4Z,7Z,10Z,13Z,19Z)-O(16,17)); PA(a-15:0/22:6(4Z,7Z,10Z,12E,16Z,19Z)-OH(14)); PA(a-15:0/22:6(4Z,7Z,10Z,13E,15E,19Z)-OH(17)); PA(a-15:0/22:6(4Z,7Z,11E,13Z,15E,19Z)-2OH(10S,17)); PA(a-15:0/22:6(4Z,8Z,10Z,13Z,16Z,19Z)-OH(7)); PA(a-15:0/22:6(5Z,7Z,10Z,13Z,16Z,19Z)-OH(4)); PA(a-15:0/22:6(5Z,8E,10Z,13Z,15E,19Z)-2OH(7S, 17S)); PA(a-15:0/5-iso PGF2VI); PA(a-15:0/6 keto-PGF1alpha); PA(a-15:0/LTE4); PA(a-15:0/PGD1); PA(a-15:0/PGD2); PA(a-15:0/PGE1); PA(a-15:0/PGE2); PA(a-15:0/PGF1alpha); PA(a-15:0/PGF2alpha); PA(a-15:0/PGJ2); PA(a-15:0/TXB2); PA(a-17:0/18:1(12Z)-2OH(9,10)); PA(a-17:0/18:1(12Z)-O(9S,10R)); PA(a-17:0/18:1(9Z)-O(12,13)); PA(a-17:0/18:2(10E,12Z)+=O(9)); PA(a-17:0/18:2(9Z,11E)+=O(13)); PA(a-17:0/18:3(10,12,15)-OH(9)); PA(a-17:0/18:3(9,11,15)-OH(13)); PA(a-17:0/20:3(5Z,11Z,14Z)-O(8,9)); PA(a-17:0/20:3(5Z,8Z,11Z)-O(14R,15S)); PA(a-17:0/20:3(5Z,8Z,14Z)-O(11S,12R)); PA(a-17:0/20:3(6,8,11)-OH(5)); PA(a-17:0/20:3(8Z,11Z,14Z)-2OH(5,6)); PA(a-17:0/20:3(8Z,11Z,14Z)-O(5,6)); PA(a-17:0/20:4(5E,8Z,12Z,14Z)-OH(11R)); PA(a-17:0/20:4(5Z,7E,11Z,14Z)-OH(9)); PA(a-17:0/20:4(5Z,8Z,10E,14Z)-OH(12S)); PA(a-17:0/20:4(5Z,8Z,11Z,13E)+=O(15)); PA(a-17:0/20:4(5Z,8Z,11Z,13E)-OH(15S)); PA(a-17:0/20:4(5Z,8Z,11Z,14Z)-OH(16R)); PA(a-17:0/20:4(5Z,8Z,11Z,14Z)-OH(17)); PA(a-17:0/20:4(5Z,8Z,11Z,14Z)-OH(18R)); PA(a-17:0/20:4(5Z,8Z,11Z,14Z)-OH(19S)); PA(a-17:0/20:4(5Z,8Z,11Z,14Z)-OH(20)); PA(a-17:0/20:4(6E,8Z,11Z,13E)-2OH(5S,15S)); PA(a-17:0/20:4(6E,8Z,11Z,14Z)+=O(5)); PA(a-17:0/20:4(6E,8Z,11Z,14Z)-OH(5S)); PA(a-17:0/20:4(6Z,8E,10E,14Z)-2OH(5S,12R)); PA(a-17:0/20:4(7E,9E,11Z,13E)-3OH(5S,6R,15S)); PA(a-17:0/20:4(8Z,11Z,14Z,17Z)-2OH(5S,6R)); PA(a-17:0/20:5(5Z,8Z,10E,14Z,17Z)-OH(12)); PA(a-17:0/20:5(5Z,8Z,11Z,14Z,16E)-OH(18)); PA(a-17:0/20:5(5Z,8Z,11Z,14Z,16E)-OH(18R)); PA(a-17:0/20:5(6E,8Z,11Z,14Z,17Z)-OH(5)); PA(a-17:0/20:5(7Z,9Z,11E,13E,17Z)-3OH(5,6,15)); PA(a-17:0/22:5(4Z,7Z,10Z,13Z,19Z)-O(16,17)); PA(a-17:0/22:6(4Z,7Z,10Z,12E,16Z,19Z)-OH(14)); PA(a-17:0/22:6(4Z,7Z,10Z,13E,15E,19Z)-OH(17)); PA(a-17:0/22:6(4Z,7Z,11E,13Z,15E,19Z)-2OH(10S,17)); PA(a-17:0/22:6(4Z,8Z,10Z,13Z,16Z,19Z)-OH(7)); PA(a-17:0/22:6(5Z,7Z,10Z,13Z,16Z,19Z)-OH(4)); PA(a-17:0/22:6(5Z,8E,10Z,13Z,15E,19Z)-2OH(7S, 17S)); PA(a-17:0/5-iso PGF2VI); PA(a-17:0/6 keto-PGF1alpha); PA(a-17:0/LTE4); PA(a-17:0/PGD1); PA(a-17:0/PGD2); PA(a-17:0/PGE1); PA(a-17:0/PGE2); PA(a-17:0/PGF1alpha); PA(a-17:0/PGF2alpha); PA(a-17:0/PGJ2); PA(a-17:0/TXB2); PA(a-21:0/10:0); PA(a-21:0/12:0); PA(a-21:0/13:0); PA(a-21:0/14:0); PA(a-21:0/15:0); PA(a-21:0/16:0); PA(a-21:0/17:0); PA(a-21:0/18:0); PA(a-21:0/18:1(12Z)-2OH(9,10)); PA(a-21:0/18:1(12Z)-O(9S,10R)); PA(a-21:0/18:1(9Z)-O(12,13)); PA(a-21:0/18:2(10E,12Z)+=O(9)); PA(a-21:0/18:2(9Z,11E)+=O(13)); PA(a-21:0/18:3(10,12,15)-OH(9)); PA(a-21:0/18:3(9,11,15)-OH(13)); PA(a-21:0/19:0); PA(a-21:0/20:0); PA(a-21:0/20:3(5Z,11Z,14Z)-O(8,9)); PA(a-21:0/20:3(5Z,8Z,11Z)-O(14R,15S)); PA(a-21:0/20:3(5Z,8Z,14Z)-O(11S,12R)); PA(a-21:0/20:3(6,8,11)-OH(5)); PA(a-21:0/20:3(8Z,11Z,14Z)-2OH(5,6)); PA(a-21:0/20:3(8Z,11Z,14Z)-O(5,6)); PA(a-21:0/20:4(5E,8Z,12Z,14Z)-OH(11R)); PA(a-21:0/20:4(5Z,7E,11Z,14Z)-OH(9)); PA(a-21:0/20:4(5Z,8Z,10E,14Z)-OH(12S)); PA(a-21:0/20:4(5Z,8Z,11Z,13E)+=O(15)); PA(a-21:0/20:4(5Z,8Z,11Z,13E)-OH(15S)); PA(a-21:0/20:4(5Z,8Z,11Z,14Z)-OH(16R)); PA(a-21:0/20:4(5Z,8Z,11Z,14Z)-OH(17)); PA(a-21:0/20:4(5Z,8Z,11Z,14Z)-OH(18R)); PA(a-21:0/20:4(5Z,8Z,11Z,14Z)-OH(19S)); PA(a-21:0/20:4(5Z,8Z,11Z,14Z)-OH(20)); PA(a-21:0/20:4(6E,8Z,11Z,13E)-2OH(5S,15S)); PA(a-21:0/20:4(6E,8Z,11Z,14Z)+=O(5)); PA(a-21:0/20:4(6E,8Z,11Z,14Z)-OH(5S)); PA(a-21:0/20:4(6Z,8E,10E,14Z)-2OH(5S,12R)); PA(a-21:0/20:4(7E,9E,11Z,13E)-3OH(5S,6R,15S)); PA(a-21:0/20:4(8Z,11Z,14Z,17Z)-2OH(5S,6R)); PA(a-21:0/20:5(5Z,8Z,10E,14Z,17Z)-OH(12)); PA(a-21:0/20:5(5Z,8Z,11Z,14Z,16E)-OH(18)); PA(a-21:0/20:5(5Z,8Z,11Z,14Z,16E)-OH(18R)); PA(a-21:0/20:5(6E,8Z,11Z,14Z,17Z)-OH(5)); PA(a-21:0/20:5(7Z,9Z,11E,13E,17Z)-3OH(5,6,15)); PA(a-21:0/21:0); PA(a-21:0/22:0); PA(a-21:0/22:5(4Z,7Z,10Z,13Z,19Z)-O(16,17)); PA(a-21:0/22:6(4Z,7Z,10Z,12E,16Z,19Z)-OH(14)); PA(a-21:0/22:6(4Z,7Z,10Z,13E,15E,19Z)-OH(17)); PA(a-21:0/22:6(4Z,7Z,11E,13Z,15E,19Z)-2OH(10S,17)); PA(a-21:0/22:6(4Z,8Z,10Z,13Z,16Z,19Z)-OH(7)); PA(a-21:0/22:6(5Z,7Z,10Z,13Z,16Z,19Z)-OH(4)); PA(a-21:0/22:6(5Z,8E,10Z,13Z,15E,19Z)-2OH(7S, 17S)); PA(a-21:0/5-iso PGF2VI); PA(a-21:0/6 keto-PGF1alpha); PA(a-21:0/8:0); PA(a-21:0/a-13:0); PA(a-21:0/a-15:0); PA(a-21:0/a-17:0); PA(a-21:0/a-21:0); PA(a-21:0/a-25:0); PA(a-21:0/i-12:0); PA(a-21:0/i-13:0); PA(a-21:0/i-14:0); PA(a-21:0/i-15:0); PA(a-21:0/i-16:0); PA(a-21:0/i-17:0); PA(a-21:0/i-18:0); PA(a-21:0/i-19:0); PA(a-21:0/i-20:0); PA(a-21:0/i-21:0); PA(a-21:0/i-22:0); PA(a-21:0/i-24:0); PA(a-21:0/LTE4); PA(a-21:0/PGD1); PA(a-21:0/PGD2); PA(a-21:0/PGE1); PA(a-21:0/PGE2); PA(a-21:0/PGF1alpha); PA(a-21:0/PGF2alpha); PA(a-21:0/PGJ2); PA(a-21:0/TXB2); PA(a-25:0/10:0); PA(a-25:0/12:0); PA(a-25:0/13:0); PA(a-25:0/14:0); PA(a-25:0/15:0); PA(a-25:0/16:0); PA(a-25:0/17:0); PA(a-25:0/18:0); PA(a-25:0/18:1(12Z)-2OH(9,10)); PA(a-25:0/18:1(12Z)-O(9S,10R)); PA(a-25:0/18:1(9Z)-O(12,13)); PA(a-25:0/18:2(10E,12Z)+=O(9)); PA(a-25:0/18:2(9Z,11E)+=O(13)); PA(a-25:0/18:3(10,12,15)-OH(9)); PA(a-25:0/18:3(9,11,15)-OH(13)); PA(a-25:0/19:0); PA(a-25:0/20:0); PA(a-25:0/20:3(5Z,11Z,14Z)-O(8,9)); PA(a-25:0/20:3(5Z,8Z,11Z)-O(14R,15S)); PA(a-25:0/20:3(5Z,8Z,14Z)-O(11S,12R)); PA(a-25:0/20:3(6,8,11)-OH(5)); PA(a-25:0/20:3(8Z,11Z,14Z)-2OH(5,6)); PA(a-25:0/20:3(8Z,11Z,14Z)-O(5,6)); PA(a-25:0/20:4(5E,8Z,12Z,14Z)-OH(11R)); PA(a-25:0/20:4(5Z,7E,11Z,14Z)-OH(9)); PA(a-25:0/20:4(5Z,8Z,10E,14Z)-OH(12S)); PA(a-25:0/20:4(5Z,8Z,11Z,13E)+=O(15)); PA(a-25:0/20:4(5Z,8Z,11Z,13E)-OH(15S)); PA(a-25:0/20:4(5Z,8Z,11Z,14Z)-OH(16R)); PA(a-25:0/20:4(5Z,8Z,11Z,14Z)-OH(17)); PA(a-25:0/20:4(5Z,8Z,11Z,14Z)-OH(18R)); PA(a-25:0/20:4(5Z,8Z,11Z,14Z)-OH(19S)); PA(a-25:0/20:4(5Z,8Z,11Z,14Z)-OH(20)); PA(a-25:0/20:4(6E,8Z,11Z,13E)-2OH(5S,15S)); PA(a-25:0/20:4(6E,8Z,11Z,14Z)+=O(5)); PA(a-25:0/20:4(6E,8Z,11Z,14Z)-OH(5S)); PA(a-25:0/20:4(6Z,8E,10E,14Z)-2OH(5S,12R)); PA(a-25:0/20:4(7E,9E,11Z,13E)-3OH(5S,6R,15S)); PA(a-25:0/20:4(8Z,11Z,14Z,17Z)-2OH(5S,6R)); PA(a-25:0/20:5(5Z,8Z,10E,14Z,17Z)-OH(12)); PA(a-25:0/20:5(5Z,8Z,11Z,14Z,16E)-OH(18)); PA(a-25:0/20:5(5Z,8Z,11Z,14Z,16E)-OH(18R)); PA(a-25:0/20:5(6E,8Z,11Z,14Z,17Z)-OH(5)); PA(a-25:0/20:5(7Z,9Z,11E,13E,17Z)-3OH(5,6,15)); PA(a-25:0/21:0); PA(a-25:0/22:0); PA(a-25:0/22:5(4Z,7Z,10Z,13Z,19Z)-O(16,17)); PA(a-25:0/22:6(4Z,7Z,10Z,12E,16Z,19Z)-OH(14)); PA(a-25:0/22:6(4Z,7Z,10Z,13E,15E,19Z)-OH(17)); PA(a-25:0/22:6(4Z,7Z,11E,13Z,15E,19Z)-2OH(10S,17)); PA(a-25:0/22:6(4Z,8Z,10Z,13Z,16Z,19Z)-OH(7)); PA(a-25:0/22:6(5Z,7Z,10Z,13Z,16Z,19Z)-OH(4)); PA(a-25:0/22:6(5Z,8E,10Z,13Z,15E,19Z)-2OH(7S, 17S)); PA(a-25:0/5-iso PGF2VI); PA(a-25:0/6 keto-PGF1alpha); PA(a-25:0/8:0); PA(a-25:0/a-13:0); PA(a-25:0/a-15:0); PA(a-25:0/a-17:0); PA(a-25:0/a-21:0); PA(a-25:0/a-25:0); PA(a-25:0/i-12:0); PA(a-25:0/i-13:0); PA(a-25:0/i-14:0); PA(a-25:0/i-15:0); PA(a-25:0/i-16:0); PA(a-25:0/i-17:0); PA(a-25:0/i-18:0); PA(a-25:0/i-19:0); PA(a-25:0/i-20:0); PA(a-25:0/i-21:0); PA(a-25:0/i-22:0); PA(a-25:0/i-24:0); PA(a-25:0/LTE4); PA(a-25:0/PGD1); PA(a-25:0/PGD2); PA(a-25:0/PGE1); PA(a-25:0/PGE2); PA(a-25:0/PGF1alpha); PA(a-25:0/PGF2alpha); PA(a-25:0/PGJ2); PA(a-25:0/TXB2); PA(i-12:0/18:1(12Z)-2OH(9,10)); PA(i-12:0/18:1(12Z)-O(9S,10R)); PA(i-12:0/18:1(9Z)-O(12,13)); PA(i-12:0/18:2(10E,12Z)+=O(9)); PA(i-12:0/18:2(9Z,11E)+=O(13)); PA(i-12:0/18:2(9Z,11Z)); PA(i-12:0/18:3(10,12,15)-OH(9)); PA(i-12:0/18:3(9,11,15)-OH(13)); PA(i-12:0/20:3(5Z,11Z,14Z)-O(8,9)); PA(i-12:0/20:3(5Z,8Z,11Z)-O(14R,15S)); PA(i-12:0/20:3(5Z,8Z,14Z)-O(11S,12R)); PA(i-12:0/20:3(6,8,11)-OH(5)); PA(i-12:0/20:3(8Z,11Z,14Z)-2OH(5,6)); PA(i-12:0/20:3(8Z,11Z,14Z)-O(5,6)); PA(i-12:0/20:4(5E,8Z,12Z,14Z)-OH(11R)); PA(i-12:0/20:4(5Z,7E,11Z,14Z)-OH(9)); PA(i-12:0/20:4(5Z,8Z,10E,14Z)-OH(12S)); PA(i-12:0/20:4(5Z,8Z,11Z,13E)+=O(15)); PA(i-12:0/20:4(5Z,8Z,11Z,13E)-OH(15S)); PA(i-12:0/20:4(5Z,8Z,11Z,14Z)-OH(16R)); PA(i-12:0/20:4(5Z,8Z,11Z,14Z)-OH(17)); PA(i-12:0/20:4(5Z,8Z,11Z,14Z)-OH(18R)); PA(i-12:0/20:4(5Z,8Z,11Z,14Z)-OH(19S)); PA(i-12:0/20:4(5Z,8Z,11Z,14Z)-OH(20)); PA(i-12:0/20:4(6E,8Z,11Z,13E)-2OH(5S,15S)); PA(i-12:0/20:4(6E,8Z,11Z,14Z)+=O(5)); PA(i-12:0/20:4(6E,8Z,11Z,14Z)-OH(5S)); PA(i-12:0/20:4(6Z,8E,10E,14Z)-2OH(5S,12R)); PA(i-12:0/20:4(7E,9E,11Z,13E)-3OH(5S,6R,15S)); PA(i-12:0/20:4(8Z,11Z,14Z,17Z)-2OH(5S,6R)); PA(i-12:0/20:5(5Z,8Z,10E,14Z,17Z)-OH(12)); PA(i-12:0/20:5(5Z,8Z,11Z,14Z,16E)-OH(18)); PA(i-12:0/20:5(5Z,8Z,11Z,14Z,16E)-OH(18R)); PA(i-12:0/20:5(6E,8Z,11Z,14Z,17Z)-OH(5)); PA(i-12:0/20:5(7Z,9Z,11E,13E,17Z)-3OH(5,6,15)); PA(i-12:0/22:5(4Z,7Z,10Z,13Z,19Z)-O(16,17)); PA(i-12:0/22:6(4Z,7Z,10Z,12E,16Z,19Z)-OH(14)); PA(i-12:0/22:6(4Z,7Z,10Z,13E,15E,19Z)-OH(17)); PA(i-12:0/22:6(4Z,7Z,11E,13Z,15E,19Z)-2OH(10S,17)); PA(i-12:0/22:6(4Z,8Z,10Z,13Z,16Z,19Z)-OH(7)); PA(i-12:0/22:6(5Z,7Z,10Z,13Z,16Z,19Z)-OH(4)); PA(i-12:0/22:6(5Z,8E,10Z,13Z,15E,19Z)-2OH(7S, 17S)); PA(i-12:0/5-iso PGF2VI); PA(i-12:0/6 keto-PGF1alpha); PA(i-12:0/a-13:0); PA(i-12:0/a-15:0); PA(i-12:0/a-17:0); PA(i-12:0/a-21:0); PA(i-12:0/a-25:0); PA(i-12:0/i-12:0); PA(i-12:0/i-13:0); PA(i-12:0/i-14:0); PA(i-12:0/i-15:0); PA(i-12:0/i-16:0); PA(i-12:0/i-17:0); PA(i-12:0/i-18:0); PA(i-12:0/i-19:0); PA(i-12:0/i-20:0); PA(i-12:0/i-21:0); PA(i-12:0/i-22:0); PA(i-12:0/i-24:0); PA(i-12:0/LTE4); PA(i-12:0/PGD1); PA(i-12:0/PGD2); PA(i-12:0/PGE1); PA(i-12:0/PGE2); PA(i-12:0/PGF1alpha); PA(i-12:0/PGF2alpha); PA(i-12:0/PGJ2); PA(i-12:0/TXB2); PA(i-13:0/18:1(12Z)-2OH(9,10)); PA(i-13:0/18:1(12Z)-O(9S,10R)); PA(i-13:0/18:1(9Z)-O(12,13)); PA(i-13:0/18:2(10E,12Z)+=O(9)); PA(i-13:0/18:2(9Z,11E)+=O(13)); PA(i-13:0/18:2(9Z,11Z)); PA(i-13:0/18:3(10,12,15)-OH(9)); PA(i-13:0/18:3(9,11,15)-OH(13)); PA(i-13:0/20:3(5Z,11Z,14Z)-O(8,9)); PA(i-13:0/20:3(5Z,8Z,11Z)-O(14R,15S)); PA(i-13:0/20:3(5Z,8Z,14Z)-O(11S,12R)); PA(i-13:0/20:3(6,8,11)-OH(5)); PA(i-13:0/20:3(8Z,11Z,14Z)-2OH(5,6)); PA(i-13:0/20:3(8Z,11Z,14Z)-O(5,6)); PA(i-13:0/20:4(5E,8Z,12Z,14Z)-OH(11R)); PA(i-13:0/20:4(5Z,7E,11Z,14Z)-OH(9)); PA(i-13:0/20:4(5Z,8Z,10E,14Z)-OH(12S)); PA(i-13:0/20:4(5Z,8Z,11Z,13E)+=O(15)); PA(i-13:0/20:4(5Z,8Z,11Z,13E)-OH(15S)); PA(i-13:0/20:4(5Z,8Z,11Z,14Z)-OH(16R)); PA(i-13:0/20:4(5Z,8Z,11Z,14Z)-OH(17)); PA(i-13:0/20:4(5Z,8Z,11Z,14Z)-OH(18R)); PA(i-13:0/20:4(5Z,8Z,11Z,14Z)-OH(19S)); PA(i-13:0/20:4(5Z,8Z,11Z,14Z)-OH(20)); PA(i-13:0/20:4(6E,8Z,11Z,13E)-2OH(5S,15S)); PA(i-13:0/20:4(6E,8Z,11Z,14Z)+=O(5)); PA(i-13:0/20:4(6E,8Z,11Z,14Z)-OH(5S)); PA(i-13:0/20:4(6Z,8E,10E,14Z)-2OH(5S,12R)); PA(i-13:0/20:4(7E,9E,11Z,13E)-3OH(5S,6R,15S)); PA(i-13:0/20:4(8Z,11Z,14Z,17Z)-2OH(5S,6R)); PA(i-13:0/20:5(7Z,9Z,11E,13E,17Z)-3OH(5,6,15)); PA(i-13:0/22:5(4Z,7Z,10Z,13Z,19Z)-O(16,17)); PA(i-13:0/22:6(4Z,7Z,10Z,12E,16Z,19Z)-OH(14)); PA(i-13:0/22:6(4Z,7Z,10Z,13E,15E,19Z)-OH(17)); PA(i-13:0/22:6(4Z,7Z,11E,13Z,15E,19Z)-2OH(10S,17)); PA(i-13:0/22:6(4Z,8Z,10Z,13Z,16Z,19Z)-OH(7)); PA(i-13:0/22:6(5Z,7Z,10Z,13Z,16Z,19Z)-OH(4)); PA(i-13:0/22:6(5Z,8E,10Z,13Z,15E,19Z)-2OH(7S, 17S)); PA(i-13:0/5-iso PGF2VI); PA(i-13:0/6 keto-PGF1alpha); PA(i-13:0/a-13:0); PA(i-13:0/a-15:0); PA(i-13:0/a-17:0); PA(i-13:0/a-21:0); PA(i-13:0/a-25:0); PA(i-13:0/i-12:0); PA(i-13:0/i-13:0); PA(i-13:0/i-14:0); PA(i-13:0/i-15:0); PA(i-13:0/i-16:0); PA(i-13:0/i-17:0); PA(i-13:0/i-18:0); PA(i-13:0/i-19:0); PA(i-13:0/i-20:0); PA(i-13:0/i-21:0); PA(i-13:0/i-22:0); PA(i-13:0/i-24:0); PA(i-13:0/LTE4); PA(i-13:0/PGD1); PA(i-13:0/PGD2); PA(i-13:0/PGE1); PA(i-13:0/PGE2); PA(i-13:0/PGF1alpha); PA(i-13:0/PGF2alpha); PA(i-13:0/PGJ2); PA(i-13:0/TXB2); PA(i-14:0/18:1(12Z)-2OH(9,10)); PA(i-14:0/18:1(12Z)-O(9S,10R)); PA(i-14:0/18:1(9Z)-O(12,13)); PA(i-14:0/18:2(10E,12Z)+=O(9)); PA(i-14:0/18:2(9Z,11E)+=O(13)); PA(i-14:0/18:3(10,12,15)-OH(9)); PA(i-14:0/18:3(9,11,15)-OH(13)); PA(i-14:0/20:3(5Z,11Z,14Z)-O(8,9)); PA(i-14:0/20:3(5Z,8Z,11Z)-O(14R,15S)); PA(i-14:0/20:3(5Z,8Z,14Z)-O(11S,12R)); PA(i-14:0/20:3(6,8,11)-OH(5)); PA(i-14:0/20:3(8Z,11Z,14Z)-2OH(5,6)); PA(i-14:0/20:3(8Z,11Z,14Z)-O(5,6)); PA(i-14:0/20:4(5E,8Z,12Z,14Z)-OH(11R)); PA(i-14:0/20:4(5Z,7E,11Z,14Z)-OH(9)); PA(i-14:0/20:4(5Z,8Z,10E,14Z)-OH(12S)); PA(i-14:0/20:4(5Z,8Z,11Z,13E)+=O(15)); PA(i-14:0/20:4(5Z,8Z,11Z,13E)-OH(15S)); PA(i-14:0/20:4(5Z,8Z,11Z,14Z)-OH(16R)); PA(i-14:0/20:4(5Z,8Z,11Z,14Z)-OH(17)); PA(i-14:0/20:4(5Z,8Z,11Z,14Z)-OH(18R)); PA(i-14:0/20:4(5Z,8Z,11Z,14Z)-OH(19S)); PA(i-14:0/20:4(5Z,8Z,11Z,14Z)-OH(20)); PA(i-14:0/20:4(6E,8Z,11Z,13E)-2OH(5S,15S)); PA(i-14:0/20:4(6E,8Z,11Z,14Z)+=O(5)); PA(i-14:0/20:4(6E,8Z,11Z,14Z)-OH(5S)); PA(i-14:0/20:4(6Z,8E,10E,14Z)-2OH(5S,12R)); PA(i-14:0/20:4(7E,9E,11Z,13E)-3OH(5S,6R,15S)); PA(i-14:0/20:4(8Z,11Z,14Z,17Z)-2OH(5S,6R)); PA(i-14:0/20:5(5Z,8Z,10E,14Z,17Z)-OH(12)); PA(i-14:0/20:5(5Z,8Z,11Z,14Z,16E)-OH(18)); PA(i-14:0/20:5(5Z,8Z,11Z,14Z,16E)-OH(18R)); PA(i-14:0/20:5(6E,8Z,11Z,14Z,17Z)-OH(5)); PA(i-14:0/20:5(7Z,9Z,11E,13E,17Z)-3OH(5,6,15)); PA(i-14:0/22:5(4Z,7Z,10Z,13Z,19Z)-O(16,17)); PA(i-14:0/22:6(4Z,7Z,10Z,12E,16Z,19Z)-OH(14)); PA(i-14:0/22:6(4Z,7Z,10Z,13E,15E,19Z)-OH(17)); PA(i-14:0/22:6(4Z,7Z,11E,13Z,15E,19Z)-2OH(10S,17)); PA(i-14:0/22:6(4Z,8Z,10Z,13Z,16Z,19Z)-OH(7)); PA(i-14:0/22:6(5Z,7Z,10Z,13Z,16Z,19Z)-OH(4)); PA(i-14:0/22:6(5Z,8E,10Z,13Z,15E,19Z)-2OH(7S, 17S)); PA(i-14:0/5-iso PGF2VI); PA(i-14:0/6 keto-PGF1alpha); PA(i-14:0/a-13:0); PA(i-14:0/a-15:0); PA(i-14:0/a-17:0); PA(i-14:0/i-12:0); PA(i-14:0/i-13:0); PA(i-14:0/i-14:0); PA(i-14:0/i-15:0); PA(i-14:0/i-16:0); PA(i-14:0/i-17:0); PA(i-14:0/LTE4); PA(i-14:0/PGD1); PA(i-14:0/PGD2); PA(i-14:0/PGE1); PA(i-14:0/PGE2); PA(i-14:0/PGF1alpha); PA(i-14:0/PGF2alpha); PA(i-14:0/PGJ2); PA(i-14:0/TXB2); PA(i-15:0/18:1(12Z)-2OH(9,10)); PA(i-15:0/18:1(12Z)-O(9S,10R)); PA(i-15:0/18:1(9Z)-O(12,13)); PA(i-15:0/18:2(10E,12Z)+=O(9)); PA(i-15:0/18:2(9Z,11E)+=O(13)); PA(i-15:0/18:3(10,12,15)-OH(9)); PA(i-15:0/18:3(9,11,15)-OH(13)); PA(i-15:0/20:3(5Z,11Z,14Z)-O(8,9)); PA(i-15:0/20:3(5Z,8Z,11Z)-O(14R,15S)); PA(i-15:0/20:3(5Z,8Z,14Z)-O(11S,12R)); PA(i-15:0/20:3(6,8,11)-OH(5)); PA(i-15:0/20:3(8Z,11Z,14Z)-2OH(5,6)); PA(i-15:0/20:3(8Z,11Z,14Z)-O(5,6)); PA(i-15:0/20:4(5E,8Z,12Z,14Z)-OH(11R)); PA(i-15:0/20:4(5Z,7E,11Z,14Z)-OH(9)); PA(i-15:0/20:4(5Z,8Z,10E,14Z)-OH(12S)); PA(i-15:0/20:4(5Z,8Z,11Z,13E)+=O(15)); PA(i-15:0/20:4(5Z,8Z,11Z,13E)-OH(15S)); PA(i-15:0/20:4(5Z,8Z,11Z,14Z)-OH(16R)); PA(i-15:0/20:4(5Z,8Z,11Z,14Z)-OH(17)); PA(i-15:0/20:4(5Z,8Z,11Z,14Z)-OH(18R)); PA(i-15:0/20:4(5Z,8Z,11Z,14Z)-OH(19S)); PA(i-15:0/20:4(5Z,8Z,11Z,14Z)-OH(20)); PA(i-15:0/20:4(6E,8Z,11Z,13E)-2OH(5S,15S)); PA(i-15:0/20:4(6E,8Z,11Z,14Z)+=O(5)); PA(i-15:0/20:4(6E,8Z,11Z,14Z)-OH(5S)); PA(i-15:0/20:4(6Z,8E,10E,14Z)-2OH(5S,12R)); PA(i-15:0/20:4(7E,9E,11Z,13E)-3OH(5S,6R,15S)); PA(i-15:0/20:4(8Z,11Z,14Z,17Z)-2OH(5S,6R)); PA(i-15:0/20:5(5Z,8Z,10E,14Z,17Z)-OH(12)); PA(i-15:0/20:5(5Z,8Z,11Z,14Z,16E)-OH(18)); PA(i-15:0/20:5(5Z,8Z,11Z,14Z,16E)-OH(18R)); PA(i-15:0/20:5(6E,8Z,11Z,14Z,17Z)-OH(5)); PA(i-15:0/20:5(7Z,9Z,11E,13E,17Z)-3OH(5,6,15)); PA(i-15:0/22:5(4Z,7Z,10Z,13Z,19Z)-O(16,17)); PA(i-15:0/22:6(4Z,7Z,10Z,12E,16Z,19Z)-OH(14)); PA(i-15:0/22:6(4Z,7Z,10Z,13E,15E,19Z)-OH(17)); PA(i-15:0/22:6(4Z,7Z,11E,13Z,15E,19Z)-2OH(10S,17)); PA(i-15:0/22:6(4Z,8Z,10Z,13Z,16Z,19Z)-OH(7)); PA(i-15:0/22:6(5Z,7Z,10Z,13Z,16Z,19Z)-OH(4)); PA(i-15:0/22:6(5Z,8E,10Z,13Z,15E,19Z)-2OH(7S, 17S)); PA(i-15:0/5-iso PGF2VI); PA(i-15:0/6 keto-PGF1alpha); PA(i-15:0/LTE4); PA(i-15:0/PGD1)

Protein: Oxysterol-binding protein-related protein 1 (gene OSBPL1A, UniProt Q9BXW6, HMDBP10975, locus 18q11.1); also called ORP-1, OSBP-related protein 1 (part 10 of 11)